Model Exported from COBRA Toolbox (emilpaulitz/PCM): MetaCyc:pyrimidine deoxyribonucleotides de novo biosynthesis I
Organism: an organism or community that the file does not name
4 reactions and 1 gene.

1. ATP:dTDP phosphotransferase, EC 2.7.4.6
   Adenosine 5-triphosphate + H+, proton + dTDP <-> Adenosine 5-diphosphate + dTTP  (chloroplast)
   Genes: LOC115710333

2. ATP:dCDP phosphotransferase, EC 2.7.4.6
   Adenosine 5-triphosphate + H+, proton + dCDP <-> Adenosine 5-diphosphate + dCTP  (chloroplast)
   Genes: LOC115710333

3. ATP:dUDP phosphotransferase, EC 2.7.4.6
   Adenosine 5-triphosphate + dUDP <-> Adenosine 5-diphosphate + dUTP  (chloroplast)
   Genes: LOC115710333

4. dUTP nucleotidohydrolase, EC 3.6.1.23
   H2O, water + H+, proton + dUTP -> Diphosphate, Pyrophosphate + dUMP  (chloroplast)
   Genes: unknown gene
   Note: Evidence and GPR from Uniprot or BRENDA